1408283.5 (emmamglass/PATHGENN): Fatty acid biosynthesis
Organism: Clostridium botulinum CDC_1436
35 reactions and 22 genes.
The model file names no subsystems; reactions are grouped by the subsystem or pathway that their identifiers have in BiGG, VMH, KEGG or MetaCyc, so a group may be only a fragment of its pathway.
Gene identifiers with a prefix, such as hdi:HDIA_4211, appear to be sequence matches in KEGG and can belong to other species.

reaction | equation | compartment | EC | gene rule | PMID
(3R)-3-Hydroxypalmitoyl-[acyl-carrier-protein]:NADP+ oxidoreductase | R-3-hydroxypalmitoyl-acyl-carrierprotein- + NADP + 2 H+ <=> 3-oxohexadecanoyl-acp + NADPH | cytosol | 1.1.1.100, 2.3.1.85, 2.3.1.86 | hdi:HDIA_4211 or vig:BKP57_14720 or cbi:CLJ_B3929 or dwd:DSCW_59070 or cbi:CLJ_B0579 or ftr:NE061598_06615 | -
3-oxoacyl-[acyl-carrier-protein] synthase | Myristoyl-ACP + Malonyl-acyl-carrierprotein- <=> CO2 + 3-oxohexadecanoyl-acp + ACP | cytosol | 2.3.1.179, 2.3.1.180, 2.3.1.41 | cbi:CLJ_B3928 | -
FabD | Malonyl-CoA + H+ + ACP <=> Malonyl-acyl-carrierprotein- + CoA | cytosol | 2.3.1.39, 2.3.1.85, 2.3.1.86 | cbi:CLJ_B3930 | -
3-oxo-hexanoyl-[acyl-carrier protein] synthase | Butyryl-ACP + Malonyl-acyl-carrierprotein- <=> CO2 + 3-Oxohexanoyl-[acp] + ACP | cytosol | 2.3.1.179, 2.3.1.180, 2.3.1.41 | cbi:CLJ_B3928 | -
3-Hydroxyhexanoyl-[Acyl-Carrier Protein] Reductase | D-3-Hydroxyhexanoyl-[acp] + NADP <=> 3-Oxohexanoyl-[acp] + NADPH | cytosol | 1.1.1.100, 2.3.1.85, 2.3.1.86 | hdi:HDIA_4211 or vig:BKP57_14720 or cbi:CLJ_B3929 or dwd:DSCW_59070 or cbi:CLJ_B0579 or ftr:NE061598_06615 | -
Fatty-Acyl-Acp Hydrolase (N-C8:0) | H2O + Octanoyl-ACP <=> octanoate + H+ + ACP | cytosol | 3.1.2.-, 3.1.2.14 | cbi:CLJ_B3953 or ceu:A7L45_11005 | -
Fatty-Acyl-Acp Hydrolase (N-C10:0) | H2O + Decanoyl-ACP <=> Decanoate + H+ + ACP | cytosol | 3.1.2.-, 3.1.2.14 | cbi:CLJ_B3953 or ceu:A7L45_11005 | -
3.1.2.21-RXN | H2O + Dodecanoyl-ACP <=> ddca + H+ + ACP | cytosol | 3.1.2.14, 3.1.2.21 | cbi:CLJ_B3953 or ceu:A7L45_11005 | -
3-oxo-decanoyl-[acyl-carrier protein] synthase | Octanoyl-ACP + Malonyl-acyl-carrierprotein- <=> CO2 + 3-oxodecanoyl-acp + ACP | cytosol | 2.3.1.179, 2.3.1.180, 2.3.1.41 | cbi:CLJ_B3928 | -
(3R)-3-Hydroxydecanoyl-[acyl-carrier-protein]:NADP+ oxidoreductase | (R)-3-Hydroxydecanoyl-[acyl-carrier protein] + NADP <=> 3-oxodecanoyl-acp + NADPH + H+ | cytosol | 1.1.1.100, 2.3.1.85, 2.3.1.86 | hdi:HDIA_4211 or vig:BKP57_14720 or cbi:CLJ_B3929 or dwd:DSCW_59070 or cbi:CLJ_B0579 or ftr:NE061598_06615 | -
Beta-Ketoacyl-Acp Synthetase | Dodecanoyl-ACP + Malonyl-acyl-carrierprotein- <=> CO2 + 3-oxotetradecanoyl-acp + ACP | cytosol | 2.3.1.179, 2.3.1.180, 2.3.1.41 | cbi:CLJ_B3928 | -
3-Oxo-Meristoyl-[Acyl-Carrier Protein] Reductase | HMA + NADP <=> 3-oxotetradecanoyl-acp + NADPH | cytosol | 1.1.1.100, 2.3.1.85, 2.3.1.86 | hdi:HDIA_4211 or vig:BKP57_14720 or cbi:CLJ_B3929 or dwd:DSCW_59070 or cbi:CLJ_B0579 or ftr:NE061598_06615 | -
3-oxo-octanoyl-[acyl-carrier protein] synthase | H+ + Hexanoyl-ACP + Malonyl-acyl-carrierprotein- <=> CO2 + 3-oxooctanoyl-acp + ACP | cytosol | 2.3.1.179, 2.3.1.180, 2.3.1.41 | cbi:CLJ_B3928 | -
(3R)-3-Hydroxyoctanoyl-[acyl-carrier-protein]:NADP+ oxidoreductase | (R)-3-Hydroxyoctanoyl-[acyl-carrier protein] + NADP <=> 3-oxooctanoyl-acp + NADPH + H+ | cytosol | 1.1.1.100, 2.3.1.85, 2.3.1.86 | hdi:HDIA_4211 or vig:BKP57_14720 or cbi:CLJ_B3929 or dwd:DSCW_59070 or cbi:CLJ_B0579 or ftr:NE061598_06615 | -
Acetoacetyl-[Acyl-Carrier Protein] Synthase | Acetyl-ACP + Malonyl-acyl-carrierprotein- <=> CO2 + Acetoacetyl-ACP + ACP | cytosol | 2.3.1.179, 2.3.1.180, 2.3.1.41 | cbi:CLJ_B3928 | -
(3R)-3-Hydroxybutanoyl-[acyl-carrier protein]:NADP+ oxidoreductase | (R)-3-Hydroxybutanoyl-[acyl-carrier protein] + NADP <=> Acetoacetyl-ACP + NADPH | cytosol | 1.1.1.100, 2.3.1.85, 2.3.1.86 | hdi:HDIA_4211 or vig:BKP57_14720 or cbi:CLJ_B3929 or dwd:DSCW_59070 or cbi:CLJ_B0579 or ftr:NE061598_06615 | -
3-oxo-dodecanoyl-[acyl-carrier protein] synthase | Decanoyl-ACP + Malonyl-acyl-carrierprotein- <=> CO2 + 3-oxododecanoyl-acp + ACP | cytosol | 2.3.1.179, 2.3.1.180, 2.3.1.41 | cbi:CLJ_B3928 | -
3-Oxo-Dodecanoyl-[Acyl-Carrier Protein] Reductase | D-3-Hydroxydodecanoyl-[acp] + NADP <=> 3-oxododecanoyl-acp + NADPH | cytosol | 1.1.1.100, 2.3.1.85, 2.3.1.86 | hdi:HDIA_4211 or vig:BKP57_14720 or cbi:CLJ_B3929 or dwd:DSCW_59070 or cbi:CLJ_B0579 or ftr:NE061598_06615 | -
3-Oxoacyl-[Acyl-Carrier-Protein] Synthase Homolog | H+ + hexadecanoyl-acp + Malonyl-acyl-carrierprotein- <=> 3-Oxostearoyl-[acp] + CO2 + ACP | cytosol | 2.3.1.-, 2.3.1.179, 2.3.1.41 | cbi:CLJ_B3928 | -
2enoyl-acp reductase (c4:0) | Butyryl-ACP + NAD <=> But-2-enoyl-[acyl-carrier protein] + NADH + 2 H+ | cytosol | 1.3.1.9, 2.3.1.86 | cbi:CLJ_B3931 | -
Crotonoyl-[Acyl-Carrier-Protein] Hydratase | (R)-3-Hydroxybutanoyl-[acyl-carrier protein] <=> H2O + But-2-enoyl-[acyl-carrier protein] | cytosol | 4.2.1.58 | cby:CLM_4089 | -
C-acyltransferase(decarboxylating, oxoacyl- and enoyl-reducing) | Myristoyl-ACP + NAD <=> (2E)-Tetradecenoyl-[acp] + NADH + 2 H+ | cytosol | 1.3.1.9, 2.3.1.86 | cbi:CLJ_B3931 | -
Fatty-Acid Synthase | HMA <=> H2O + (2E)-Tetradecenoyl-[acp] | cytosol | 2.3.1.85, 2.3.1.86, 4.2.1.59 | cby:CLM_4089 | -
Trans Dodec-2-Enoyl-[Acp] Reductase | Dodecanoyl-ACP + NAD <=> (2E)-Dodecenoyl-[acp] + NADH + 2 H+ | cytosol | 1.3.1.9, 2.3.1.86 | cbi:CLJ_B3931 | -
Fatty-Acid Synthase | D-3-Hydroxydodecanoyl-[acp] <=> H2O + (2E)-Dodecenoyl-[acp] | cytosol | 2.3.1.85, 2.3.1.86, 4.2.1.58 | cby:CLM_4089 | -
2enoyl-acp reductase (c16:0) | hexadecanoyl-acp + NAD <=> (2E)-Hexadecenoyl-[acp] + NADH + H+ | cytosol | 1.3.1.9, 2.3.1.86 | cbi:CLJ_B3931 | -
Fatty-Acid Synthase | 2 H+ + R-3-hydroxypalmitoyl-acyl-carrierprotein- <=> H2O + (2E)-Hexadecenoyl-[acp] | cytosol | 2.3.1.85, 2.3.1.86, 4.2.1.61 | cby:CLM_4089 | -
Trans Oct-2-Enoyl-[Acp] Reductase | Octanoyl-ACP + NAD <=> (2E)-Octenoyl-[acp] + NADH + H+ | cytosol | 1.3.1.9, 2.3.1.86 | cbi:CLJ_B3931 | -
Fatty-Acid Synthase | (R)-3-Hydroxyoctanoyl-[acyl-carrier protein] <=> H2O + (2E)-Octenoyl-[acp] | cytosol | 2.3.1.85, 2.3.1.86, 4.2.1.58 | cby:CLM_4089 | -
2enoyl-acp reductase (c10:0) | Decanoyl-ACP + NAD <=> (2E)-Decenoyl-[acp] + NADH + 2 H+ | cytosol | 1.3.1.9, 2.3.1.86 | cbi:CLJ_B3931 | -
Fatty-Acid Synthase | (R)-3-Hydroxydecanoyl-[acyl-carrier protein] <=> H2O + H+ + (2E)-Decenoyl-[acp] | cytosol | 2.3.1.85, 2.3.1.86, 4.2.1.58 | cby:CLM_4089 | -
Trans Hex-2-Enoyl-[Acp]-Reductase | Hexanoyl-ACP + NAD <=> (2E)-Hexenoyl-[acp] + NADH + H+ | cytosol | 1.3.1.9, 2.3.1.86 | cbi:CLJ_B3931 | -
Fatty-Acid Synthase | D-3-Hydroxyhexanoyl-[acp] <=> H2O + (2E)-Hexenoyl-[acp] | cytosol | 2.3.1.85, 2.3.1.86, 4.2.1.58 | cby:CLM_4089 | -
Acyl-Coenzyme A Ligase | ATP + CoA + Palmitate => PPi + AMP + H+ + Palmitoyl-CoA | cytosol | 6.2.1.3 | ele:Elen_2879 or bli:BL01325 or bgm:CAL15_20670 or cdy:F3K33_18190 or cbi:CLJ_B2814 or pih:UB51_18945 | -
ACCOACr | ATP + Acetyl-CoA + H2CO3 => ADP + Phosphate + H+ + Malonyl-CoA | cytosol | 6.4.1.2 | cbi:CLJ_B3924 or cbi:CLJ_B3925 or cbi:CLJ_B3927 or cbi:CLJ_B3923 | -

Genes: hdi:HDIA_4211, vig:BKP57_14720, cbi:CLJ_B3929, dwd:DSCW_59070, cbi:CLJ_B0579, ftr:NE061598_06615, cbi:CLJ_B3931, cbi:CLJ_B3930, ele:Elen_2879, bli:BL01325, bgm:CAL15_20670, cdy:F3K33_18190, cbi:CLJ_B2814, pih:UB51_18945, cbi:CLJ_B3953, ceu:A7L45_11005, cbi:CLJ_B3924, cbi:CLJ_B3925, cbi:CLJ_B3927, cbi:CLJ_B3923, cby:CLM_4089, cbi:CLJ_B3928